One subsystem of S65_minglc_871_04-11-2021 (andreas-wagner-uzh/community-assembly-2022), a genome-scale metabolic model of an organism or community that the file does not name: 775 reactions (part 1 of 3).
The model file names no subsystems; reactions are grouped by the subsystem or pathway that their identifiers have in BiGG, VMH, KEGG or MetaCyc, so a group may be only a fragment of its pathway.

reaction | equation | compartment | EC | gene rule | PMID
ijo1366_T_ECOLI_1392_14GLUCANtexi | 14glucan [extracellular space] -> 14glucan [periplasm] | several | - | - | -
ijo1366_T_ECOLI_1393_14GLUCANabcpp | 14glucan [periplasm] + H2O [cytosol] + ATP [cytosol] -> 14glucan [cytosol] + ADP [cytosol] + Phosphate [cytosol] + H+ [cytosol] | several | - | - | -
ijo1366_T_ECOLI_2034_SULFACtex | sulfac [extracellular space] <-> sulfac [periplasm] | several | - | - | -
ijo1366_T_ECOLI_1633_SULFACabcpp | H2O [cytosol] + ATP [cytosol] + sulfac [periplasm] -> ADP [cytosol] + Phosphate [cytosol] + H+ [cytosol] + Sulfoacetate [cytosol] | several | - | - | -
ECOLI_1464_ACOLIPAtex_nottransport | acolipa [periplasm] -> acolipa [extracellular space] | several | - | - | -
ijo1366_T_ECOLI_1935_MALDtex | D-Malate [extracellular space] <-> D-Malate [periplasm] | several | - | - | -
ijo1366_T_ECOLI_1367_MALDt2_2pp | 2 H+ [periplasm] + D-Malate [periplasm] -> 2 H+ [cytosol] + mal-D [cytosol] | several | - | - | -
ijo1366_T_ECOLI_1818_GLYCAtex | Glycerate [extracellular space] <-> Glycerate [periplasm] | several | - | - | -
ijo1366_T_ECOLI_1819_GLYCAt2rpp | H+ [periplasm] + Glycerate [periplasm] <-> H+ [cytosol] + glyc-R [cytosol] | several | - | - | -
ijo1366_T_ECOLI_1544_CTBTabcpp | H2O [cytosol] + ATP [cytosol] + 4-(Trimethylammonio)but-2-enoate [periplasm] -> ADP [cytosol] + Phosphate [cytosol] + H+ [cytosol] + 4-(Trimethylammonio)but-2-enoate [cytosol] | several | - | - | -
ijo1366_T_ECOLI_1677_CTBTt2rpp | H+ [periplasm] + 4-(Trimethylammonio)but-2-enoate [periplasm] <-> H+ [cytosol] + 4-(Trimethylammonio)but-2-enoate [cytosol] | several | - | - | -
ijo1366_T_ECOLI_1603_PA181abcpp | H2O [cytosol] + ATP [cytosol] + 1,2-dioctadec-11-enoyl-sn-glycerol 3-phosphate [cytosol] -> ADP [cytosol] + Phosphate [cytosol] + H+ [cytosol] + pa181 [periplasm] | several | - | - | -
ijo1366_T_ECOLI_1693_DAMPtex | dAMP [extracellular space] <-> dAMP [periplasm] | several | - | - | -
ijo1366_T_ECOLI_1997_ORNtex | 2,5-Diaminopentanoate [extracellular space] <-> 2,5-Diaminopentanoate [periplasm] | several | - | - | -
ijo1366_T_ECOLI_1596_ORNabcpp | H2O [cytosol] + ATP [cytosol] + 2,5-Diaminopentanoate [periplasm] -> ADP [cytosol] + Phosphate [cytosol] + H+ [cytosol] + orn [cytosol] | several | - | - | -
ijo1366_T_ECOLI_1996_PTRCORNt7pp | ptrc [periplasm] + orn [cytosol] <-> Putrescine [cytosol] + 2,5-Diaminopentanoate [periplasm] | several | - | - | -
ijo1366_T_ECOLI_1510_ARGORNt7pp | arg-L [periplasm] + orn [cytosol] <-> L-Arginine [cytosol] + 2,5-Diaminopentanoate [periplasm] | several | - | - | -
ijo1366_T_ECOLI_1507_ARGt3pp | L-Arginine [cytosol] + H+ [periplasm] -> arg-L [periplasm] + H+ [cytosol] | several | - | - | -
ijo1366_T_ECOLI_1508_ARGtex | arg-L [extracellular space] <-> arg-L [periplasm] | several | - | - | -
ijo1366_T_ECOLI_1509_ARGabcpp | H2O [cytosol] + ATP [cytosol] + arg-L [periplasm] -> ADP [cytosol] + Phosphate [cytosol] + L-Arginine [cytosol] + H+ [cytosol] | several | - | - | -
ijo1366_T_ECOLI_1476_ARGAGMt7pp | arg-L [periplasm] + agm [cytosol] <-> L-Arginine [cytosol] + agm [periplasm] | several | - | - | -
ijo1366_T_ECOLI_1477_AGMtex | agm [extracellular space] <-> agm [periplasm] | several | - | - | -
ijo1366_T_ECOLI_1763_FUMtex | Fumarate [extracellular space] <-> Fumarate [periplasm] | several | - | - | -
ijo1366_T_ECOLI_1764_FUMt2_2pp | 2 H+ [periplasm] + Fumarate [periplasm] -> 2 H+ [cytosol] + fum [cytosol] | several | - | - | -
T_ECOLI_1766_SUCFUMtpp | Succinate [cytosol] + Fumarate [periplasm] <-> succ [periplasm] + fum [cytosol] | several | - | - | -
ijo1366_T_ECOLI_2032_SUCCtex | Succinate [extracellular space] <-> succ [periplasm] | several | - | - | -
ijo1366_T_ECOLI_1373_SUCCt2_2pp | succ [periplasm] + 2 H+ [periplasm] -> Succinate [cytosol] + 2 H+ [cytosol] | several | - | - | -
ijo1366_T_ECOLI_2031_TARTRt7pp | Succinate [cytosol] + tartr-L [periplasm] <-> succ [periplasm] + tartr-L [cytosol] | several | - | - | -
ijo1366_T_ECOLI_1377_SUCCt2_3pp | succ [periplasm] + 3 H+ [periplasm] -> Succinate [cytosol] + 3 H+ [cytosol] | several | - | - | -
ijo1366_T_ECOLI_1879_SUCCt3pp | Succinate [cytosol] + H+ [periplasm] -> succ [periplasm] + H+ [cytosol] | several | - | - | -
ijo1366_T_ECOLI_1658_CITt7pp | Succinate [cytosol] + cit [periplasm] -> succ [periplasm] + Citrate [cytosol] | several | - | - | -
Citrate transport out via proton antiport (periplasm) | H+ [periplasm] + Citrate [cytosol] -> H+ [cytosol] + cit [periplasm] | several | - | - | -
ijo1366_T_ECOLI_1657_CITtex | cit [extracellular space] <-> cit [periplasm] | several | - | - | -
ijo1366_T_ECOLI_1765_FUMt2_3pp | 3 H+ [periplasm] + Fumarate [periplasm] -> 3 H+ [cytosol] + fum [cytosol] | several | - | - | -
ijo1366_T_ECOLI_1940_MALTPTtexi | maltpt [extracellular space] -> maltpt [periplasm] | several | - | - | -
ijo1366_T_ECOLI_1584_MALTPTabcpp | H2O [cytosol] + ATP [cytosol] + maltpt [periplasm] -> ADP [cytosol] + Phosphate [cytosol] + H+ [cytosol] + Maltopentaose [cytosol] | several | - | - | -
ijo1366_T_ECOLI_1410_2AGPE181tipp | 2agpe181 [periplasm] -> 2-Acyl-sn-glycero-3-phosphoethanolamine (n-C18:1) [cytosol] | several | - | - | -
ijo1366_T_ECOLI_1426_2AGPA160tipp | 2hdecg3p [periplasm] -> 2-hexadecanoyl-sn-glycerol 3-phosphate [cytosol] | several | - | - | -
ijo1366_T_ECOLI_2022_SBTtex | Sorbitol [extracellular space] <-> Sorbitol [periplasm] | several | - | - | -
ijo1366_T_ECOLI_2001_SBTptspp | Phosphoenolpyruvate [cytosol] + Sorbitol [periplasm] -> Pyruvate [cytosol] + sbt6p [cytosol] | several | - | - | -
ijo1366_T_ECOLI_1874_PYRt2rpp | pyr [periplasm] + H+ [periplasm] <-> Pyruvate [cytosol] + H+ [cytosol] | several | - | - | -
ijo1366_T_ECOLI_2009_PPALtpp | Propanal [cytosol] <-> Propanal [periplasm] | several | - | - | -
ijo1366_T_ECOLI_2010_PPALtex | ppal [extracellular space] <-> Propanal [periplasm] | several | - | - | -
ijo1366_T_ECOLI_2014_PROGLYtex | progly [extracellular space] <-> progly [periplasm] | several | - | - | -
ijo1366_T_ECOLI_1628_PROGLYabcpp | H2O [cytosol] + ATP [cytosol] + progly [periplasm] -> ADP [cytosol] + Phosphate [cytosol] + H+ [cytosol] + L-Prolinylglycine [cytosol] | several | - | - | -
ijo1366_T_ECOLI_1737_FE3DCITtonex | H+ [periplasm] + fe3dcit [extracellular space] -> H+ [cytosol] + fe3dcit [periplasm] | several | - | - | -
ijo1366_T_ECOLI_1553_FE3DCITabcpp | H2O [cytosol] + ATP [cytosol] + fe3dcit [periplasm] -> ADP [cytosol] + Phosphate [cytosol] + H+ [cytosol] + 2 Citrate [cytosol] + fe3 [cytosol] | several | - | - | -
ijo1366_T_ECOLI_2064_UREAtex | urea [extracellular space] <-> urea [periplasm] | several | - | - | -
ijo1366_T_ECOLI_2065_UREAtpp | urea [periplasm] <-> urea [cytosol] | several | - | - | -
ijo1366_T_ECOLI_1998_OROTtex | orot [extracellular space] <-> orot [periplasm] | several | - | - | -
ijo1366_T_ECOLI_1372_OROTt2_2pp | 2 H+ [periplasm] + orot [periplasm] -> 2 H+ [cytosol] + orot [cytosol] | several | - | - | -
ijo1366_T_ECOLI_1460_ACMUMtex | acmum [extracellular space] -> acmum [periplasm] | several | - | - | -
ijo1366_T_ECOLI_1461_ACMUMptspp | Phosphoenolpyruvate [cytosol] + acmum [periplasm] -> Pyruvate [cytosol] + N-acetylmuramate 6-phosphate [cytosol] | several | - | - | -
ijo1366_T_ECOLI_1929_LCTStex | lcts [extracellular space] <-> LACT [periplasm] | several | - | - | -
ijo1366_T_ECOLI_1853_LCTStpp | H+ [periplasm] + LACT [periplasm] <-> H+ [cytosol] + LACT [cytosol] | several | - | - | -
ijo1366_T_ECOLI_1852_LCTSt3ipp | H+ [periplasm] + LACT [cytosol] -> H+ [cytosol] + LACT [periplasm] | several | - | - | -
ijo1366_T_ECOLI_1903_H2St1pp | H2S [cytosol] -> h2s [periplasm] | several | - | - | -
ijo1366_T_ECOLI_1904_H2Stex | h2s [extracellular space] <-> h2s [periplasm] | several | - | - | -
ijo1366_T_ECOLI_1957_MMETtex | mmet [extracellular space] <-> mmet [periplasm] | several | - | - | -
ijo1366_T_ECOLI_1860_MMETt2pp | H+ [periplasm] + mmet [periplasm] -> H+ [cytosol] + mmet [cytosol] | several | - | - | -
ijo1366_T_ECOLI_1947_MANGLYCtex | manglyc [extracellular space] <-> manglyc [periplasm] | several | - | - | -
ijo1366_T_ECOLI_1948_MANGLYCptspp | Phosphoenolpyruvate [cytosol] + manglyc [periplasm] -> Pyruvate [cytosol] + 2(alpha-D-Mannosyl-6-phosphate)-D-glycerate [cytosol] | several | - | - | -
ijo1366_T_ECOLI_1761_FUCtex | fuc-L [extracellular space] <-> fuc-L [periplasm] | several | - | - | -
ijo1366_T_ECOLI_1762_FUCtpp | H+ [periplasm] + fuc-L [periplasm] <-> H+ [cytosol] + fuc-L [cytosol] | several | - | - | -
ijo1366_T_ECOLI_1800_GLCNtex | glcn [extracellular space] <-> glcn [periplasm] | several | - | - | -
ijo1366_T_ECOLI_1801_GLCNt2rpp | H+ [periplasm] + glcn [periplasm] <-> H+ [cytosol] + glcn [cytosol] | several | - | - | -
ijo1366_T_ECOLI_2033_SUCRtex | sucr [extracellular space] <-> sucr [periplasm] | several | - | - | -
ijo1366_T_ECOLI_2002_SUCptspp | Phosphoenolpyruvate [cytosol] + sucr [periplasm] -> Pyruvate [cytosol] + suc6p [cytosol] | several | - | - | -
ijo1366_T_ECOLI_1543_CRNabcpp | H2O [cytosol] + ATP [cytosol] + crn [periplasm] -> ADP [cytosol] + Phosphate [cytosol] + H+ [cytosol] + crn [cytosol] | several | - | - | -
ijo1366_T_ECOLI_1674_CRNt2rpp | H+ [periplasm] + crn [periplasm] <-> H+ [cytosol] + crn [cytosol] | several | - | - | -
ijo1366_T_ECOLI_2007_PNTOtex | pnto-R [extracellular space] <-> pnto-R [periplasm] | several | - | - | -
ijo1366_T_ECOLI_1969_PNTOt4pp | pnto-R [periplasm] + na1 [periplasm] -> pnto-R [cytosol] + na1 [cytosol] | several | - | - | -
ijo1366_T_ECOLI_1864_NAt3pp | H+ [periplasm] + na1 [cytosol] -> H+ [cytosol] + na1 [periplasm] | several | - | - | -
ijo1366_T_ECOLI_1813_GLYt4pp | gly [periplasm] + na1 [periplasm] -> Glycine [cytosol] + na1 [cytosol] | several | - | - | -
ijo1366_GLYt2pp_copy2 | gly [periplasm] + H+ [periplasm] <-> Glycine [cytosol] + H+ [cytosol] | several | - | - | -
ijo1366_T_ECOLI_1369_NAt3_2pp | 2 H+ [periplasm] + na1 [cytosol] -> 2 H+ [cytosol] + na1 [periplasm] | several | - | - | -
ijo1366_T_ECOLI_1810_GLUt4pp | glu-L [periplasm] + na1 [periplasm] -> L-Glutamate [cytosol] + na1 [cytosol] | several | - | - | -
ijo1366_T_ECOLI_1809_GLUt2rpp | glu-L [periplasm] + H+ [periplasm] <-> L-Glutamate [cytosol] + H+ [cytosol] | several | - | - | -
ijo1366_T_ECOLI_1440_GLUABUTt7pp | glu-L [periplasm] + 4abut [cytosol] <-> L-Glutamate [cytosol] + 4abut [periplasm] | several | - | - | -
ijo1366_T_ECOLI_1442_ABUTt2pp | H+ [periplasm] + 4abut [periplasm] -> H+ [cytosol] + 4abut [cytosol] | several | - | - | -
ijo1366_T_ECOLI_1441_ABUTtex | 4abut [extracellular space] <-> 4abut [periplasm] | several | - | - | -
ijo1366_T_ECOLI_1375_NAt3_1p5pp | 3 H+ [periplasm] + 2 na1 [cytosol] -> 3 H+ [cytosol] + 2 na1 [periplasm] | several | - | - | -
ijo1366_T_ECOLI_1972_SERt4pp | ser-L [periplasm] + na1 [periplasm] -> L-Serine [cytosol] + na1 [cytosol] | several | - | - | -
ijo1366_T_ECOLI_1877_SERt2rpp | ser-L [periplasm] + H+ [periplasm] <-> L-Serine [cytosol] + H+ [cytosol] | several | - | - | -
ijo1366_T_ECOLI_1647_CAt6pp | Ca2+ [cytosol] + na1 [periplasm] <-> ca2 [periplasm] + na1 [cytosol] | several | - | - | -
ijo1366_T_ECOLI_1648_CA2tex | ca2 [extracellular space] <-> ca2 [periplasm] | several | - | - | -
ijo1366_T_ECOLI_1448_ACt4pp | ac [periplasm] + na1 [periplasm] -> Acetate [cytosol] + na1 [cytosol] | several | - | - | -
ijo1366_T_ECOLI_1447_ACt2rpp | ac [periplasm] + H+ [periplasm] <-> Acetate [cytosol] + H+ [cytosol] | several | - | - | -
ijo1366_T_ECOLI_1827_GLYCLTt4pp | glyclt [periplasm] + na1 [periplasm] -> glyclt [cytosol] + na1 [cytosol] | several | - | - | -
ijo1366_T_ECOLI_1826_GLYCLTt2rpp | H+ [periplasm] + glyclt [periplasm] <-> H+ [cytosol] + glyclt [cytosol] | several | - | - | -
ijo1366_T_ECOLI_1971_PROt4pp | pro-L [periplasm] + na1 [periplasm] -> L-Proline [cytosol] + na1 [cytosol] | several | - | - | -
ijo1366_T_ECOLI_1871_PROt2rpp | H+ [periplasm] + pro-L [periplasm] <-> H+ [cytosol] + L-Proline [cytosol] | several | - | - | -
ijo1366_T_ECOLI_1970_PPAt4pp | ppa [periplasm] + na1 [periplasm] -> ppa [cytosol] + na1 [cytosol] | several | - | - | -
ijo1366_T_ECOLI_1973_THRt4pp | thr-L [periplasm] + na1 [periplasm] -> L-Threonine [cytosol] + na1 [cytosol] | several | - | - | -
ijo1366_T_ECOLI_1880_THRt2pp | H+ [periplasm] + L-Threonine [cytosol] -> H+ [cytosol] + thr-L [periplasm] | several | - | - | -
ijo1366_T_ECOLI_1636_THRabcpp | H2O [cytosol] + ATP [cytosol] + thr-L [periplasm] -> ADP [cytosol] + Phosphate [cytosol] + H+ [cytosol] + L-Threonine [cytosol] | several | - | - | -
ijo1366_T_ECOLI_1881_THRt2rpp | H+ [periplasm] + thr-L [periplasm] <-> H+ [cytosol] + L-Threonine [cytosol] | several | - | - | -
ijo1366_T_ECOLI_2039_THRtex | thr-L [extracellular space] <-> thr-L [periplasm] | several | - | - | -
ijo1366_T_ECOLI_1918_INOSTt4pp | inost [periplasm] + na1 [periplasm] -> inost [cytosol] + na1 [cytosol] | several | - | - | -
ijo1366_T_ECOLI_1487_ALAt4pp | L-Alanine [periplasm] + na1 [periplasm] -> L-Alanine [cytosol] + na1 [cytosol] | several | - | - | -
ijo1366_ALAt2pp_copy2 | L-Alanine [periplasm] + H+ [periplasm] <-> L-Alanine [cytosol] + H+ [cytosol] | several | - | - | -
ijo1366_T_ECOLI_1806_GLCUR1Ptex | glcur1p [extracellular space] <-> glcur1p [periplasm] | several | - | - | -
ijo1366_T_ECOLI_1785_GALTtex | galt [extracellular space] <-> galt [periplasm] | several | - | - | -
ijo1366_T_ECOLI_1786_GALTptspp | Phosphoenolpyruvate [cytosol] + galt [periplasm] -> Pyruvate [cytosol] + galt1p [cytosol] | several | - | - | -
ijo1366_T_ECOLI_1772_G3PStex | g3ps [extracellular space] <-> g3ps [periplasm] | several | - | - | -
ijo1366_T_ECOLI_1563_G3PSabcpp | H2O [cytosol] + ATP [cytosol] + g3ps [periplasm] -> ADP [cytosol] + Phosphate [cytosol] + H+ [cytosol] + g3ps [cytosol] | several | - | - | -
T_ECOLI_254_DM_4HBA | 4hba [cytosol] -> 4hba [extracellular space] | several | - | - | -
ijo1366_T_ECOLI_1615_PG161abcpp | H2O [cytosol] + ATP [cytosol] + Phosphatidylglycerol (dihexadec-9-enoyl, n-C16:1) [cytosol] -> ADP [cytosol] + Phosphate [cytosol] + H+ [cytosol] + pg161 [periplasm] | several | - | - | -
ijo1366_T_ECOLI_1457_ACGAM1Ptex | acgam1p [extracellular space] <-> acgam1p [periplasm] | several | - | - | -
ijo1366_T_ECOLI_2074_Zn2tex | zn2 [extracellular space] <-> Zn2+ [periplasm] | several | - | - | -
ijo1366_T_ECOLI_1642_ZNabcpp | H2O [cytosol] + ATP [cytosol] + Zn2+ [periplasm] -> ADP [cytosol] + Phosphate [cytosol] + Zn2+ [cytosol] + H+ [cytosol] | several | - | - | -
ijo1366_T_ECOLI_1896_ZN2t3pp | Zn2+ [cytosol] + H+ [periplasm] -> Zn2+ [periplasm] + H+ [cytosol] | several | - | - | -
ijo1366_T_ECOLI_2075_ZN2tpp | Zn2+ [periplasm] -> Zn2+ [cytosol] | several | - | - | -
ijo1366_T_ECOLI_1641_ZN2abcpp | H2O [cytosol] + ATP [cytosol] + Zn2+ [cytosol] -> ADP [cytosol] + Phosphate [cytosol] + Zn2+ [periplasm] + H+ [cytosol] | several | - | - | -
ijo1366_T_ECOLI_1723_ETHAtex | etha [extracellular space] <-> etha [periplasm] | several | - | - | -
ijo1366_T_ECOLI_1724_ETHAt2pp | H+ [periplasm] + etha [periplasm] -> H+ [cytosol] + etha [cytosol] | several | - | - | -
ijo1366_T_ECOLI_1598_PA140abcpp | H2O [cytosol] + ATP [cytosol] + 1,2-ditetradecanoyl-sn-glycerol 3-phosphate [cytosol] -> ADP [cytosol] + Phosphate [cytosol] + H+ [cytosol] + pa140 [periplasm] | several | - | - | -
ijo1366_T_ECOLI_1414_2AGPG160tipp | 2agpg160 [periplasm] -> 2-Acyl-sn-glycero-3-phosphoglycerol (n-C16:0) [cytosol] | several | - | - | -
ijo1366_T_ECOLI_1455_ACGAtex | acgam [extracellular space] <-> acgam [periplasm] | several | - | - | -
ijo1366_T_ECOLI_1456_ACGAptspp | Phosphoenolpyruvate [cytosol] + acgam [periplasm] -> Pyruvate [cytosol] + acgam6p [cytosol] | several | - | - | -
ijo1366_T_ECOLI_1725_ETHSO3tex | ethso3 [extracellular space] <-> ethso3 [periplasm] | several | - | - | -
ijo1366_T_ECOLI_1550_ETHSO3abcpp | H2O [cytosol] + ATP [cytosol] + ethso3 [periplasm] -> ADP [cytosol] + Phosphate [cytosol] + H+ [cytosol] + Ethanesulfonate [cytosol] | several | - | - | -
ijo1366_T_ECOLI_1750_FORtex | for [extracellular space] <-> for [periplasm] | several | - | - | -
ECOLI_1752_FDH4pp_nottransport | for [periplasm] + 2 H+ [cytosol] + Q [cytosol] -> CO2 [cytosol] + H+ [periplasm] + QH2 [cytosol] | several | - | - | -
ijo1366_ECOLI_1987_NO3R1bpp_nottransport | Nitrate [periplasm] + QH2 [cytosol] -> H2O [periplasm] + Nitrite [periplasm] + Q [cytosol] | several | - | - | -
ijo1366_T_ECOLI_1366_NTRIR4pp | 2 H+ [periplasm] + Nitrite [periplasm] + 3 Menaquinol [cytosol] -> 2 H2O [periplasm] + 3 mql7 [cytosol] + nh4 [periplasm] | several | - | - | -
ijo1366_T_ECOLI_1360_HYD2pp | 2 H+ [cytosol] + H2 [cytosol] + mql7 [cytosol] -> 2 H+ [periplasm] + Menaquinol [cytosol] | several | - | - | -
ijo1366_ECOLI_1709_DMSOR1pp_nottransport | Menaquinol [cytosol] + DMSO [periplasm] -> H2O [periplasm] + Methyl sulfide [periplasm] + mql7 [cytosol] | several | - | - | -
ijo1366_T_ECOLI_1707_DMStex | dms [extracellular space] <-> Methyl sulfide [periplasm] | several | - | - | -
ijo1366_T_ECOLI_1379_NADH17pp | NADH [cytosol] + 4 H+ [cytosol] + mql7 [cytosol] -> NAD [cytosol] + 3 H+ [periplasm] + Menaquinol [cytosol] | several | - | - | -
ijo1366_ECOLI_1963_NO3R2bpp_nottransport | Nitrate [periplasm] + Menaquinol [cytosol] -> H2O [periplasm] + Nitrite [periplasm] + mql7 [cytosol] | several | - | - | -
ijo1366_T_ECOLI_1866_NO2t2rpp | H+ [periplasm] + Nitrite [periplasm] <-> H+ [cytosol] + no2 [cytosol] | several | - | - | -
ijo1366_T_ECOLI_1984_NO3t7pp | no2 [cytosol] + Nitrate [periplasm] -> Nitrite [periplasm] + no3 [cytosol] | several | - | - | -
ijo1366_T_ECOLI_1371_NTRIR3pp | 2 H+ [periplasm] + Nitrite [periplasm] + 3 QH2 [cytosol] -> 2 H2O [periplasm] + 3 Q [cytosol] + nh4 [periplasm] | several | - | - | -
ijo1366_ECOLI_1798_GLCDpp_nottransport | H2O [periplasm] + glc-D [periplasm] + Q [cytosol] -> H+ [periplasm] + glcn [periplasm] + QH2 [cytosol] | several | - | - | -
ijo1366_T_ECOLI_1378_CYTBO3_4pp | 0.5 O2 [cytosol] + 4 H+ [cytosol] + QH2 [cytosol] -> H2O [cytosol] + 4 H+ [periplasm] + Q [cytosol] | several | - | - | -
ijo1366_T_ECOLI_1380_NADH16pp | NADH [cytosol] + 4 H+ [cytosol] + Q [cytosol] -> NAD [cytosol] + 3 H+ [periplasm] + QH2 [cytosol] | several | - | - | -
ijo1366_T_ECOLI_1365_NO3R1pp | 2 H+ [cytosol] + no3 [cytosol] + QH2 [cytosol] -> H2O [cytosol] + 2 H+ [periplasm] + no2 [cytosol] + Q [cytosol] | several | - | - | -
ijo1366_T_ECOLI_1361_HYD1pp | 2 H+ [cytosol] + H2 [cytosol] + Q [cytosol] -> 2 H+ [periplasm] + QH2 [cytosol] | several | - | - | -
ijo1366_T_ECOLI_1359_CYTBDpp | 0.5 O2 [cytosol] + 2 H+ [cytosol] + QH2 [cytosol] -> H2O [cytosol] + 2 H+ [periplasm] + Q [cytosol] | several | - | - | -
Formate dehydrogenase (quinone-8) (periplasm) | for [periplasm] + 2 H+ [cytosol] + Q [cytosol] -> co2 [periplasm] + H+ [periplasm] + QH2 [cytosol] | several | - | - | -
ijo1366_T_ECOLI_1985_NO2tex | no2 [extracellular space] <-> Nitrite [periplasm] | several | - | - | -
ijo1366_T_ECOLI_1364_NO3R2pp | 2 H+ [cytosol] + no3 [cytosol] + Menaquinol [cytosol] -> H2O [cytosol] + 2 H+ [periplasm] + no2 [cytosol] + mql7 [cytosol] | several | - | - | -
ECOLI_1751_FDH5pp_nottransport | for [periplasm] + 2 H+ [cytosol] + mql7 [cytosol] -> CO2 [cytosol] + H+ [periplasm] + Menaquinol [cytosol] | several | - | - | -
ijo1366_T_ECOLI_1363_CYTBD2pp | 0.5 O2 [cytosol] + 2 H+ [cytosol] + Menaquinol [cytosol] -> H2O [cytosol] + 2 H+ [periplasm] + mql7 [cytosol] | several | - | - | -
Formate Dehydrogenase (menaquinone-8) (periplasm) | for [periplasm] + 2 H+ [cytosol] + mql7 [cytosol] -> co2 [periplasm] + H+ [periplasm] + Menaquinol [cytosol] | several | - | - | -
ijo1366_ECOLI_1863_TMAOR1pp_nottransport | H+ [periplasm] + tmao [periplasm] + Menaquinol [cytosol] -> H2O [periplasm] + tma [periplasm] + mql7 [cytosol] | several | - | - | -
ijo1366_T_ECOLI_2043_TMAtex | tma [extracellular space] <-> tma [periplasm] | several | - | - | -
ijo1366_T_ECOLI_1753_FORt2pp | for [periplasm] + H+ [periplasm] -> for [cytosol] + H+ [cytosol] | several | - | - | -
ijo1366_T_ECOLI_1749_FORtppi | for [cytosol] -> for [periplasm] | several | - | - | -
ijo1366_T_ECOLI_1823_GLYC3Ptex | glyc3p [extracellular space] <-> glyc3p [periplasm] | several | - | - | -
ijo1366_T_ECOLI_1569_GLYC3Pabcpp | H2O [cytosol] + ATP [cytosol] + glyc3p [periplasm] -> ADP [cytosol] + Phosphate [cytosol] + H+ [cytosol] + Glycerol-3-phosphate [cytosol] | several | - | - | -
ijo1366_T_ECOLI_1824_GLYC3Pt6pp | Phosphate [cytosol] + glyc3p [periplasm] -> Phosphate [periplasm] + Glycerol-3-phosphate [cytosol] | several | - | - | -
ijo1366_T_ECOLI_1976_NH4tex | nh4 [extracellular space] <-> nh4 [periplasm] | several | - | - | -
ijo1366_T_ECOLI_1730_FALDtex | fald [extracellular space] <-> fald [periplasm] | several | - | - | -
ijo1366_T_ECOLI_1731_FALDtpp | fald [periplasm] <-> Formaldehyde [cytosol] | several | - | - | -
ijo1366_T_ECOLI_2016_PSERtex | pser-L [extracellular space] <-> pser-L [periplasm] | several | - | - | -
ijo1366_T_ECOLI_1936_MALtex | mal-L [extracellular space] <-> mal-L [periplasm] | several | - | - | -
ijo1366_T_ECOLI_1376_MALt2_3pp | 3 H+ [periplasm] + mal-L [periplasm] -> 3 H+ [cytosol] + L-Malate [cytosol] | several | - | - | -
L-malate transport out via proton antiport (periplasm) | H+ [periplasm] + L-Malate [cytosol] -> H+ [cytosol] + mal-L [periplasm] | several | - | - | -
ijo1366_T_ECOLI_1368_MALt2_2pp | 2 H+ [periplasm] + mal-L [periplasm] -> 2 H+ [cytosol] + L-Malate [cytosol] | several | - | - | -
ijo1366_T_ECOLI_1650_CBL1tonex | H+ [periplasm] + cbl1 [extracellular space] -> H+ [cytosol] + cbl1 [periplasm] | several | - | - | -
ijo1366_T_ECOLI_1525_CBL1abcpp | H2O [cytosol] + ATP [cytosol] + cbl1 [periplasm] -> ADP [cytosol] + Phosphate [cytosol] + H+ [cytosol] + cbl1 [cytosol] | several | - | - | -
ijo1366_T_ECOLI_1687_CYStex | cys-L [extracellular space] <-> cys-L [periplasm] | several | - | - | -
ijo1366_T_ECOLI_1549_CYSabcpp | H2O [cytosol] + ATP [cytosol] + cys-L [periplasm] -> ADP [cytosol] + Phosphate [cytosol] + H+ [cytosol] + L-Cysteine [cytosol] | several | - | - | -
ijo1366_T_ECOLI_1548_CYSabc2pp | H2O [cytosol] + ATP [cytosol] + L-Cysteine [cytosol] -> ADP [cytosol] + Phosphate [cytosol] + H+ [cytosol] + cys-L [periplasm] | several | - | - | -
ijo1366_T_ECOLI_1686_CYStpp | L-Cysteine [cytosol] -> cys-L [periplasm] | several | - | - | -
T_ECOLI_1739_FE3HOXUtex | H+ [periplasm] + fe3hox-un [cytosol] -> H+ [cytosol] + fe3hox-un [periplasm] | several | - | - | -
T_ECOLI_1740_FE3HOXUtpp | H+ [periplasm] + fe3hox-un [periplasm] -> H+ [cytosol] + fe3hox-un [extracellular space] | several | - | - | -
Fe(III)hydroxamate unloaded secretion (extracellular) | H+ [periplasm] + fe3hox-un [periplasm] -> H+ [cytosol] + fe3hox-un [extracellular space] | several | - | - | -
ijo1366_T_ECOLI_1779_GALCTtex | galct-D [extracellular space] <-> galct-D [periplasm] | several | - | - | -
ijo1366_T_ECOLI_1780_GALCTt2rpp | H+ [periplasm] + galct-D [periplasm] <-> H+ [cytosol] + galct-D [cytosol] | several | - | - | -
ijo1366_T_ECOLI_1685_CYSDtex | cys-D [extracellular space] <-> D-Cysteine [periplasm] | several | - | - | -
ijo1366_T_ECOLI_1547_CYSDabcpp | H2O [cytosol] + ATP [cytosol] + D-Cysteine [periplasm] -> ADP [cytosol] + Phosphate [cytosol] + H+ [cytosol] + D-Cysteine [cytosol] | several | - | - | -
ijo1366_T_ECOLI_1828_GMPtex | gmp [extracellular space] <-> gmp [periplasm] | several | - | - | -
ijo1366_T_ECOLI_1775_GALBDtex | gal-bD [extracellular space] <-> gal-bD [periplasm] | several | - | - | -
ijo1366_T_ECOLI_1604_PE120abcpp | H2O [cytosol] + ATP [cytosol] + Phosphatidylethanolamine (didodecanoyl, n-C12:0) [cytosol] -> ADP [cytosol] + Phosphate [cytosol] + H+ [cytosol] + pe120 [periplasm] | several | - | - | -
ijo1366_T_ECOLI_1662_CO2tpp | co2 [periplasm] <-> CO2 [cytosol] | several | - | - | -
ijo1366_T_ECOLI_2070_XMPtex | xmp [extracellular space] <-> xmp [periplasm] | several | - | - | -
ijo1366_T_ECOLI_1387_12DGR181tipp | 12dgr181 [periplasm] -> 1,2-Diacyl-sn-glycerol (dioctadec-11-enoyl, n-C18:1) [cytosol] | several | - | - | -
ijo1366_T_ECOLI_1425_2AGPA161tipp | 2hdec9eg3p [periplasm] -> 2-hexadec-9-enoyl-sn-glycerol 3-phosphate [cytosol] | several | - | - | -
ijo1366_T_ECOLI_2018_PYRtex | Pyruvate [extracellular space] <-> pyr [periplasm] | several | - | - | -
ijo1366_T_ECOLI_2046_TRPtex | trp-L [extracellular space] <-> trp-L [periplasm] | several | - | - | -
ijo1366_T_ECOLI_1885_TRPt2rpp | trp-L [periplasm] + H+ [periplasm] <-> L-Tryptophan [cytosol] + H+ [cytosol] | several | - | - | -
ijo1366_T_ECOLI_2015_PSCLYStex | psclys [extracellular space] <-> psclys [periplasm] | several | - | - | -
ijo1366_T_ECOLI_1872_PSCLYSt2pp | H+ [periplasm] + psclys [periplasm] -> H+ [cytosol] + Psicoselysine [cytosol] | several | - | - | -
ijo1366_T_ECOLI_1413_2AGPG141tipp | 2agpg141 [periplasm] -> 2-Acyl-sn-glycero-3-phosphoglycerol (n-C14:1) [cytosol] | several | - | - | -
ijo1366_ECOLI_1497_AGM3Pt2pp_nottransport | H+ [periplasm] + anhgm3p [periplasm] -> H+ [cytosol] + N-Acetyl-D-glucosamine(anhydrous)N-Acetylmuramyl-tripeptide [cytosol] | several | - | - | -
ijo1366_T_ECOLI_1390_12PPDStex | 12ppd-S [extracellular space] <-> 12ppd-S [periplasm] | several | - | - | -
ijo1366_T_ECOLI_1391_12PPDStpp | 12ppd-S [periplasm] <-> 12ppd-S [cytosol] | several | - | - | -
ijo1366_T_ECOLI_2023_DSERtex | ser-D [extracellular space] <-> ser-D [periplasm] | several | - | - | -
ijo1366_T_ECOLI_1876_DSERt2pp | H+ [periplasm] + ser-D [periplasm] -> H+ [cytosol] + ser-D [cytosol] | several | - | - | -
ijo1366_T_ECOLI_1622_PGP161abcpp | H2O [cytosol] + ATP [cytosol] + Phosphatidylglycerophosphate (dihexadec-9-enoyl, n-C16:1) [cytosol] -> ADP [cytosol] + Phosphate [cytosol] + H+ [cytosol] + pgp161 [periplasm] | several | - | - | -
ijo1366_T_ECOLI_1776_GALtex | gal [extracellular space] <-> gal [periplasm] | several | - | - | -
ijo1366_T_ECOLI_1564_GALabcpp | H2O [cytosol] + ATP [cytosol] + gal [periplasm] -> ADP [cytosol] + Phosphate [cytosol] + H+ [cytosol] + gal [cytosol] | several | - | - | -
ijo1366_T_ECOLI_1777_GALt2pp | H+ [periplasm] + gal [periplasm] -> H+ [cytosol] + gal [cytosol] | several | - | - | -
ijo1366_T_ECOLI_1433_3CMPtex | 3'-CMP [extracellular space] <-> 3cmp [periplasm] | several | - | - | -
ijo1366_T_ECOLI_1655_CHLtex | chol [extracellular space] <-> chol [periplasm] | several | - | - | -
ijo1366_T_ECOLI_1528_CHLabcpp | H2O [cytosol] + ATP [cytosol] + chol [periplasm] -> ADP [cytosol] + Phosphate [cytosol] + H+ [cytosol] + chol [cytosol] | several | - | - | -
ijo1366_T_ECOLI_1656_CHLt2pp | H+ [periplasm] + chol [periplasm] -> H+ [cytosol] + chol [cytosol] | several | - | - | -
ijo1366_T_ECOLI_1927_4PEPTtex | LalaDgluMdapDala [extracellular space] <-> LalaDgluMdapDala [periplasm] | several | - | - | -
ijo1366_ECOLI_1928_4PEPTabcpp_nottransport | H2O [cytosol] + ATP [cytosol] + LalaDgluMdapDala [periplasm] -> ADP [cytosol] + Phosphate [cytosol] + H+ [cytosol] + L-alanine-D-glutamate-meso-2,6-diaminoheptanedioate-D-alanine [cytosol] | several | - | - | -
ijo1366_T_ECOLI_1453_ACGALtex | acgal [extracellular space] <-> acgal [periplasm] | several | - | - | -
ijo1366_T_ECOLI_1978_NI2tex | ni2 [extracellular space] <-> ni2 [periplasm] | several | - | - | -
ijo1366_T_ECOLI_1595_NI2uabcpp | H2O [cytosol] + ATP [cytosol] + ni2 [periplasm] -> ADP [cytosol] + Phosphate [cytosol] + H+ [cytosol] + ni2 [cytosol] | several | - | - | -
ijo1366_T_ECOLI_1594_NI2abcpp | H2O [cytosol] + ATP [cytosol] + ni2 [cytosol] -> ADP [cytosol] + Phosphate [cytosol] + H+ [cytosol] + ni2 [periplasm] | several | - | - | -
ijo1366_T_ECOLI_1979_NI2tpp | ni2 [periplasm] -> ni2 [cytosol] | several | - | - | -
ijo1366_T_ECOLI_1865_NI2t3pp | H+ [periplasm] + ni2 [cytosol] -> H+ [cytosol] + ni2 [periplasm] | several | - | - | -
ijo1366_T_ECOLI_1726_ETOHtex | etoh [extracellular space] <-> etoh [periplasm] | several | - | - | -
T_ECOLI_1727_ETOHt2rpp | H+ [periplasm] + etoh [periplasm] <-> H+ [cytosol] + etoh [cytosol] | several | - | - | -
Ethanol reversible transport via diffusion (periplasm) | etoh [periplasm] <-> etoh [cytosol] | several | - | - | -
ijo1366_T_ECOLI_1398_23CGMPtex | 23cgmp [extracellular space] <-> 23cgmp [periplasm] | several | - | - | -
ijo1366_T_ECOLI_1597_PA120abcpp | H2O [cytosol] + ATP [cytosol] + 1,2-didodecanoyl-sn-glycerol 3-phosphate [cytosol] -> ADP [cytosol] + Phosphate [cytosol] + H+ [cytosol] + pa120 [periplasm] | several | - | - | -
T_ECOLI_1115_DM_OXAM | oxam [cytosol] -> oxam [extracellular space] | several | - | - | -
ijo1366_T_ECOLI_1612_PG140abcpp | H2O [cytosol] + ATP [cytosol] + Phosphatidylglycerol (ditetradecanoyl, n-C14:0) [cytosol] -> ADP [cytosol] + Phosphate [cytosol] + H+ [cytosol] + pg140 [periplasm] | several | - | - | -
ijo1366_T_ECOLI_1458_ACMANAtex | acmana [extracellular space] <-> acmana [periplasm] | several | - | - | -
ijo1366_T_ECOLI_1459_ACMANAptspp | Phosphoenolpyruvate [cytosol] + acmana [periplasm] -> Pyruvate [cytosol] + acmanap [cytosol] | several | - | - | -
ijo1366_T_ECOLI_1419_DDGLCNtex | 2ddglcn [extracellular space] <-> 2ddglcn [periplasm] | several | - | - | -
ijo1366_T_ECOLI_1420_DDGLCNt2rpp | H+ [periplasm] + 2ddglcn [periplasm] <-> H+ [cytosol] + 2ddglcn [cytosol] | several | - | - | -
ijo1366_T_ECOLI_1773_G6Ptex | g6p [extracellular space] <-> g6p [periplasm] | several | - | - | -
ijo1366_T_ECOLI_1774_G6Pt6_2pp | 2 Phosphate [cytosol] + g6p [periplasm] -> 2 Phosphate [periplasm] + D-glucose-6-phosphate [cytosol] | several | - | - | -
ijo1366_T_ECOLI_1617_PG181abcpp | H2O [cytosol] + ATP [cytosol] + Phosphatidylglycerol (dioctadec-11-enoyl, n-C18:1) [cytosol] -> ADP [cytosol] + Phosphate [cytosol] + H+ [cytosol] + pg181 [periplasm] | several | - | - | -
ijo1366_T_ECOLI_1990_O2tex | o2 [extracellular space] <-> O2 [periplasm] | several | - | - | -
ijo1366_T_ECOLI_1682_CYANtex | cyan [extracellular space] <-> cyan [periplasm] | several | - | - | -
ijo1366_T_ECOLI_1911_HYXNtex | hxan [extracellular space] <-> hxan [periplasm] | several | - | - | -
ijo1366_T_ECOLI_1912_HYXNtpp | hxan [periplasm] <-> HYXN [cytosol] | several | - | - | -
ijo1366_T_ECOLI_1451_ACALDtex | Acetaldehyde [extracellular space] <-> acald [periplasm] | several | - | - | -
ijo1366_T_ECOLI_1452_ACALDtpp | acald [periplasm] <-> Acetaldehyde [cytosol] | several | - | - | -
ijo1366_T_ECOLI_1606_PE141abcpp | H2O [cytosol] + ATP [cytosol] + Phosphatidylethanolamine (ditetradec-7-enoyl, n-C14:1) [cytosol] -> ADP [cytosol] + Phosphate [cytosol] + H+ [cytosol] + pe141 [periplasm] | several | - | - | -
ijo1366_T_ECOLI_1683_CYNTtex | cynt [extracellular space] <-> cynt [periplasm] | several | - | - | -
ijo1366_T_ECOLI_1684_CYNTt2pp | H+ [periplasm] + cynt [periplasm] -> H+ [cytosol] + cynt [cytosol] | several | - | - | -
ijo1366_T_ECOLI_1437_HPPPNtex | 3hpppn [extracellular space] <-> 3hpppn [periplasm] | several | - | - | -
ijo1366_T_ECOLI_1438_HPPPNt2rpp | 3hpppn [periplasm] + H+ [periplasm] <-> 3-(3-hydroxy-phenyl)propionate [cytosol] + H+ [cytosol] | several | - | - | -
ijo1366_T_ECOLI_1841_HOMt2pp | H+ [periplasm] + hom-L [cytosol] -> H+ [cytosol] + hom-L [periplasm] | several | - | - | -
ijo1366_T_ECOLI_1909_HOMtex | hom-L [extracellular space] <-> hom-L [periplasm] | several | - | - | -
ijo1366_T_ECOLI_1757_FRULYStex | frulys [extracellular space] <-> frulys [periplasm] | several | - | - | -
ijo1366_T_ECOLI_1758_FRULYSt2pp | H+ [periplasm] + frulys [periplasm] -> H+ [cytosol] + Fructoselysine [cytosol] | several | - | - | -
ijo1366_T_ECOLI_1787_GALURtex | galur [extracellular space] <-> galur [periplasm] | several | - | - | -
ijo1366_T_ECOLI_1788_GALURt2rpp | H+ [periplasm] + galur [periplasm] <-> H+ [cytosol] + galur [cytosol] | several | - | - | -
ijo1366_T_ECOLI_1789_GAMtex | gam [extracellular space] <-> gam [periplasm] | several | - | - | -
ijo1366_T_ECOLI_1790_GAMptspp | Phosphoenolpyruvate [cytosol] + gam [periplasm] -> Pyruvate [cytosol] + gam6p [cytosol] | several | - | - | -
ijo1366_T_ECOLI_1804_GLCURtex | Glucuronate [extracellular space] <-> glcur [periplasm] | several | - | - | -
ijo1366_T_ECOLI_1805_GLCURt2rpp | H+ [periplasm] + glcur [periplasm] <-> H+ [cytosol] + glcur [cytosol] | several | - | - | -
ijo1366_T_ECOLI_2028_SO3tex | so3 [extracellular space] <-> so3 [periplasm] | several | - | - | -
ijo1366_T_ECOLI_1908_HIStex | his-L [extracellular space] <-> his-L [periplasm] | several | - | - | -
ijo1366_T_ECOLI_1840_HISt2rpp | H+ [periplasm] + his-L [periplasm] <-> H+ [cytosol] + L-Histidine [cytosol] | several | - | - | -
ijo1366_T_ECOLI_1573_HISabcpp | H2O [cytosol] + ATP [cytosol] + his-L [periplasm] -> ADP [cytosol] + Phosphate [cytosol] + H+ [cytosol] + L-Histidine [cytosol] | several | - | - | -
ijo1366_T_ECOLI_1626_PIuabcpp | H2O [cytosol] + ATP [cytosol] + Phosphate [periplasm] -> ADP [cytosol] + 2 Phosphate [cytosol] + H+ [cytosol] | several | - | - | -
ijo1366_T_ECOLI_1680_CU2tex | cu2 [extracellular space] <-> cu2 [periplasm] | several | - | - | -
ijo1366_T_ECOLI_1681_CU2tpp | cu2 [periplasm] -> cu2 [cytosol] | several | - | - | -
ijo1366_T_ECOLI_1546_CU2abcpp | H2O [cytosol] + ATP [cytosol] + cu2 [cytosol] -> ADP [cytosol] + Phosphate [cytosol] + H+ [cytosol] + cu2 [periplasm] | several | - | - | -
ijo1366_T_ECOLI_1811_GLYtex | gly [extracellular space] <-> gly [periplasm] | several | - | - | -
ijo1366_T_ECOLI_1812_GLYt2pp | gly [periplasm] + H+ [periplasm] -> Glycine [cytosol] + H+ [cytosol] | several | - | - | -
ijo1366_T_ECOLI_2071_XTSNtex | xtsn [extracellular space] <-> xtsn [periplasm] | several | - | - | -
ijo1366_T_ECOLI_1893_XTSNt2rpp | H+ [periplasm] + xtsn [periplasm] <-> H+ [cytosol] + xtsn [cytosol] | several | - | - | -
ijo1366_T_ECOLI_2067_VALtex | val-L [extracellular space] <-> L-Valine [periplasm] | several | - | - | -
ijo1366_T_ECOLI_1891_VALt2rpp | H+ [periplasm] + L-Valine [periplasm] <-> H+ [cytosol] + L-Valine [cytosol] | several | - | - | -
ijo1366_T_ECOLI_1639_VALabcpp | H2O [cytosol] + ATP [cytosol] + L-Valine [periplasm] -> ADP [cytosol] + Phosphate [cytosol] + H+ [cytosol] + L-Valine [cytosol] | several | - | - | -
ijo1366_T_ECOLI_1910_HXAtex | hxa [extracellular space] <-> hxa [periplasm] | several | - | - | -
ijo1366_ECOLI_1533_FACOAL60t2pp_nottransport | ATP [cytosol] + CoA [cytosol] + H+ [periplasm] + hxa [periplasm] -> PPi [cytosol] + AMP [cytosol] + H+ [cytosol] + hxcoa [cytosol] | several | - | - | -
ijo1366_T_ECOLI_1842_HEXt2rpp | H+ [periplasm] + hxa [periplasm] <-> H+ [cytosol] + hxa [cytosol] | several | - | - | -
ijo1366_T_ECOLI_1406_2AGPE141tipp | 2agpe141 [periplasm] -> 2-Acyl-sn-glycero-3-phosphoethanolamine (n-C14:1) [cytosol] | several | - | - | -
ijo1366_T_ECOLI_1625_PHEMEabcpp | H2O [cytosol] + ATP [cytosol] + Heme [cytosol] -> ADP [cytosol] + Phosphate [cytosol] + pheme [periplasm] + H+ [cytosol] | several | - | - | -
ijo1366_T_ECOLI_2005_PHEMEtiex | pheme [periplasm] -> pheme [extracellular space] | several | - | - | -
ijo1366_T_ECOLI_1400_23DAPPAtex | 23dappa [extracellular space] <-> 23dappa [periplasm] | several | - | - | -
ijo1366_T_ECOLI_1401_23DAPPAt2pp | H+ [periplasm] + 23dappa [periplasm] -> H+ [cytosol] + 2,3-Diaminopropionate [cytosol] | several | - | - | -

Subsystem: Transport